One subsystem of 2026097.4 (emmamglass/bacterialvaginosis_interactions), a genome-scale metabolic model of Bifidobacteriaceae bacterium VN002: 4 reactions and 11 genes.
The model file names no subsystems; reactions are grouped by the subsystem or pathway that their identifiers have in BiGG, VMH, KEGG or MetaCyc, so a group may be only a fragment of its pathway.
The model names genes by KEGG entries, such as azt:TSH58p_03810. These are probably homologs, not this organism's own genes.

reaction | equation | compartment | EC | gene rule | PMID
ATP:selenate adenylyltransferase | Selenate + ATP ⇌ PPi + Adenylylselenate | cytosol | 2.7.7.4 | azt:TSH58p_03810 or gak:X907_0578 or rpe:RPE_1761 or pmob:HG718_01310 or abq:ABAZ39_06030 | -
Hydrogen selenide:NADP+ oxidoreductase | Selenite + 3 NADPH + 4 H+ ⇌ 3 H2O + 3 NADP + Selenide | cytosol | 1.8.1.-, 1.8.1.9 | gvg:HMPREF0421_20118 or psyh:D0S48_18060 or tsm:ASU32_13775 or cmr:Cycma_1744 | -
methaneselenol:NADP+ oxidoreductase | Methylselenic acid + 2 NADPH + 3 H+ ⇌ Methaneselenol + 2 H2O + 2 NADP | cytosol | 1.8.1.9 | gvg:HMPREF0421_20118 or psyh:D0S48_18060 or tsm:ASU32_13775 or cmr:Cycma_1744 | -
5-methyltetrahydropteroyltri-L-glutamate:L-selenohomocysteine Se-methyltransferase | Selenohomocysteine + 5-Methyltetrahydropteroyltri-L-glutamate ⇌ Selenomethionine + Tetrahydropteroyltri-L-glutamate | cytosol | 2.1.1.13, 2.1.1.14 | gvh:HMPREF9231_0819 or daa:AKL17_2636 | -

Genes: azt:TSH58p_03810, gak:X907_0578, rpe:RPE_1761, pmob:HG718_01310, abq:ABAZ39_06030, gvg:HMPREF0421_20118, psyh:D0S48_18060, tsm:ASU32_13775, cmr:Cycma_1744, gvh:HMPREF9231_0819, daa:AKL17_2636

Subsystem: Selenocompound metabolism